521095.6 (emmamglass/ProbioticsAndWomensHealth): Thiamine metabolism
Organism: Lancefieldella parvula DSM 20469
5 reactions and 5 genes.
The model file names no subsystems; reactions are grouped by the subsystem or pathway that their identifiers have in BiGG, VMH, KEGG or MetaCyc, so a group may be only a fragment of its pathway.
Identifiers like apv:Apar_0060 are KEGG genes, often of other species, which seem to stand in for this genome's matching genes.

reaction | equation | compartment | EC | gene rule | PMID
1-Deoxy-D-Xylulose-5-Phosphate Synthase | Pyruvate + H+ + Glyceraldehyde3-phosphate -> CO2 + 1-deoxy-D-xylulose5-phosphate | cytosol | 2.2.1.7 | apv:Apar_0060 | -
Rxnqt-4191.D | Thiamine phosphate + H2O -> Thiamin + Phosphate + H+ | cytosol | 3.1.3.-, 3.1.3.100, 3.1.3.2 | psuu:Psuf_007680 or apv:Apar_1037 | -
Thiamine Pyrophosphokinase | ATP + Thiamin <-> AMP + TPP + H+ | cytosol | 2.7.6.2 | apv:Apar_0864 | -
Thiamin Diphosphate Phosphohydrolase | TPP + H2O <-> Phosphate + H+ + Thiamine phosphate | cytosol | 3.6.1.15 | psuu:Psuf_007680 or apv:Apar_1037 | -
ATP:thiamine phosphotransferase | ADP + Thiamine phosphate -> ATP + Thiamin | cytosol | 2.7.1.89 | mza:B2G69_16445 | -